One subsystem of NL_bin_36_pep (JianfengLiu1/Biohydrogen_GEMs_iMeta), a genome-scale metabolic model of an organism or community that the file does not name: 11 reactions and 10 genes.
The model file names no subsystems; reactions are grouped by the subsystem or pathway that their identifiers have in BiGG, VMH, KEGG or MetaCyc, so a group may be only a fragment of its pathway.

reaction | equation | compartment | EC | gene rule | PMID
6-phosphogluconate dehydratase | 6-Phospho-D-gluconate => 2-Dehydro-3-deoxy-D-gluconate 6-phosphate + H2O | cytosol | 4.2.1.12 | NL_bin_36_GM001230 | -
2-dehydro-3-deoxy-phosphogluconate aldolase | 2-Dehydro-3-deoxy-D-gluconate 6-phosphate => Glyceraldehyde 3-phosphate + Pyruvate | cytosol | 4.1.2.14, 4.1.2.55 | - | -
Transketolase | Alpha-D-Ribose 5-phosphate + D-Xylulose 5-phosphate <=> Glyceraldehyde 3-phosphate + Sedoheptulose 7-phosphate | cytosol | 2.2.1.1 | NL_bin_36_GM000129 or NL_bin_36_GM000130 or (NL_bin_36_GM000129 and NL_bin_36_GM000130) | -
Transketolase | D-Erythrose 4-phosphate + D-Xylulose 5-phosphate <=> D-Fructose 6-phosphate + Glyceraldehyde 3-phosphate | cytosol | 2.2.1.1 | NL_bin_36_GM000129 or NL_bin_36_GM000130 or (NL_bin_36_GM000129 and NL_bin_36_GM000130) | -
Phosphofructokinase (s7p) | ATP + Sedoheptulose 7-phosphate => ADP + H+ + Sedoheptulose 1,7-bisphosphate | cytosol | 2.7.1.11 | NL_bin_36_GM000232 | -
Sedoheptulose 1,7-bisphosphate D-glyceraldehyde-3-phosphate-lyase | Sedoheptulose 1,7-bisphosphate <=> Dihydroxyacetone phosphate + D-Erythrose 4-phosphate | cytosol | 4.1.2.13 | NL_bin_36_GM001196 | -
Sedoheptulose-bisphosphatase | H2O + Sedoheptulose 1,7-bisphosphate => Phosphate + Sedoheptulose 7-phosphate | cytosol | 3.1.3.11, 3.1.3.37 | NL_bin_36_GM001080 | -
Glucose 6 phosphate isomerase | D-Glucose 6-phosphate <=> Beta D glucose 6 phosphate | cytosol | 5.1.3.15, 5.3.1.9 | NL_bin_36_GM000361 | -
PPM2_2 | 2-deoxy-alpha-D-ribose 1-phosphate => 2-Deoxy-D-ribose 5-phosphate + 2 H+ | cytosol | - | NL_bin_36_GM000062 | -
Ribose-5-phosphate isomerase | Alpha-D-Ribose 5-phosphate <=> D-Ribulose 5-phosphate | cytosol | 5.3.1.6 | NL_bin_36_GM000505 | -
Ribulose 5-phosphate 3-epimerase | D-Ribulose 5-phosphate <=> D-Xylulose 5-phosphate | cytosol | 5.1.3.1 | NL_bin_36_GM000120 | -

Genes: NL_bin_36_GM001230, NL_bin_36_GM001196, NL_bin_36_GM000361, NL_bin_36_GM000232, NL_bin_36_GM000062, NL_bin_36_GM000120, NL_bin_36_GM000505, NL_bin_36_GM001080, NL_bin_36_GM000129, NL_bin_36_GM000130

Subsystem: Pentose phosphate pathway